One subsystem of fwgem Ectocarpus sp6 SP, a genome-scale metabolic model of Ectocarpus: 4 reactions and 5 genes.

- a [glycerolipid]-linoleate + dioxygen + 2 a ferrocytochrome b5 + 2 H+ → a [glycerolipid]-γ-linolenate + 2 a ferricytochrome b5 + 2 H2O in the cytosol. RXN-11680, encoded by (Ecto_sp6_S_contig94_18557_1) or (Ecto_sp6_S_contig62_15053_1) or (Ecto_sp6_S_contig44_12359_1) or (Ecto_sp6_S_contig145_3809_1 and Ecto_sp6_S_contig53_13803_1) or (Ecto_sp6_S_contig94_18557_1 and Ecto_sp6_S_contig62_15053_1).
- a [glycerolipid]-γ-linolenate + dioxygen + 2 a ferrocytochrome b5 + 2 H+ → a [glycerolipid]-((9Z,12Z)-octadecadien-6-ynoate + 2 H2O + 2 a ferricytochrome b5 in the cytosol. RXN-11681, encoded by (Ecto_sp6_S_contig44_12359_1) or (Ecto_sp6_S_contig94_18557_1) or (Ecto_sp6_S_contig145_3809_1 and Ecto_sp6_S_contig53_13803_1) or (Ecto_sp6_S_contig94_18557_1 and Ecto_sp6_S_contig62_15053_1) or (Ecto_sp6_S_contig62_15053_1).
- a [glycerolipid]-α-linolenate + dioxygen + 2 a ferrocytochrome b5 + 2 H+ → a [glycerolipid]-stearidonate + 2 a ferricytochrome b5 + 2 H2O in the cytosol. α-linolenate Δ6-desaturase, encoded by (Ecto_sp6_S_contig44_12359_1) or (Ecto_sp6_S_contig62_15053_1) or (Ecto_sp6_S_contig145_3809_1 and Ecto_sp6_S_contig53_13803_1) or (Ecto_sp6_S_contig94_18557_1) or (Ecto_sp6_S_contig94_18557_1 and Ecto_sp6_S_contig62_15053_1).
- 2 H+ + a [glycerolipid]-stearidonate + 2 a ferrocytochrome b5 + dioxygen → a [glycerolipid]-dicranin + 2 a ferricytochrome b5 + 2 H2O in the cytosol. RXN-11682, encoded by (Ecto_sp6_S_contig44_12359_1) or (Ecto_sp6_S_contig62_15053_1) or (Ecto_sp6_S_contig145_3809_1 and Ecto_sp6_S_contig53_13803_1) or (Ecto_sp6_S_contig94_18557_1) or (Ecto_sp6_S_contig94_18557_1 and Ecto_sp6_S_contig62_15053_1).

Subsystem: dicranin biosynthesis